Path2Models BMID000000140694: Fluorobenzoate degradation
Organism: Gemmatimonas aurantiaca (strain T-27 / DSM 14586 / JCM 11422 / NBRC 100505)
2 reactions and 3 genes.
The model assigns no subsystems; reactions are grouped by the KEGG pathway of their KEGG reaction, so a group may be only a fragment of its pathway. Arrows are two-way because the pipeline did not curate directions.

- H2O + 4-Fluoromuconolactone ⇌ 2 H(+) + maleylacetate + fluoride in the intracellular. 4-fluoromuconolactone lactonohydrolase (EC 3.1.1.45), encoded by GAU_1240 or GAU_2194 or GAU_3195.
- H2O + 5-Fluoromuconolactone ⇌ 2 H(+) + maleylacetate + fluoride in the intracellular. 5-fluoromuconolactone lactonohydrolase (EC 3.1.1.45), encoded by GAU_1240 or GAU_2194 or GAU_3195.

Genes: GAU_1240, GAU_2194, GAU_3195